Vitamin B2 metabolism in Prevotella maculosa DSM 19339 JCM 15638
Subsystem of AGORA2 Prevotella maculosa DSM 19339 JCM 15638, a genome-scale metabolic model of Prevotella maculosa DSM 19339 JCM 15638, version 2.01. It holds 11 reactions and 12 genes.
Reactions are grouped by the subsystem they have in other AGORA2 strains.

1. 3,4-Dihydroxy-2-butanone-4-phosphate synthase (DB4PS), EC 4.1.99.12
   D-ribulose 5-phosphate(2-) → 3,4-dihydroxy-2-butanone 4-phosphate + Formate + H+  (cytoplasm)
   Genes: H164_RS0107235 and H164_RS0107235

2. riboflavin synthase (RBFSa), EC 2.5.1.9
   4-(1-D-Ribitylamino)-5-aminouracil + 3,4-dihydroxy-2-butanone 4-phosphate → 6,7-Dimethyl-8-(1-D-ribityl)lumazine + 2 H2O + phosphate  (cytoplasm)
   Genes: H164_RS0109000

3. riboflavin synthase (RBFSb), EC 2.5.1.9
   2 6,7-Dimethyl-8-(1-D-ribityl)lumazine → 4-(1-D-Ribitylamino)-5-aminouracil + Riboflavin  (cytoplasm)
   Genes: H164_RS0107695

4. Riboflavin Kinase (RBFK), EC 2.7.1.26
   ATP + Riboflavin → ADP + FMN + H+  (cytoplasm)
   Genes: H164_RS0108500 and H164_RS0108500

5. FMN Adenylyltransferase (FMNAT), EC 2.7.7.2
   ATP + FMN + H+ → FAD + Diphosphate  (cytoplasm)
   Genes: H164_RS0108500 and H164_RS0108500

6. Ferroxidase (FERO), EC 1.16.3.1
   4 Fe2+ + 4 H+ + O2 → 4 Fe3+ + 2 H2O  (cytoplasm)
   Genes: H164_RS0107865

7. GTP cyclohydrolase II (GTPCII), EC 3.5.4.25
   GTP + 3 H2O → 2,5-Diamino-6-hydroxy-4-(5-phosphoribosylamino)-pyrimidine + Formate + 2 H+ + Diphosphate  (cytoplasm)
   Genes: H164_RS0107235

8. diaminohydroxyphosphoribosylaminopyrimidine deaminase (DHPPDA), EC 3.5.4.26
   2,5-Diamino-6-hydroxy-4-(5-phosphoribosylamino)-pyrimidine + H2O + H+ → 5-Amino-6-(5-phosphoribosylamino)uracil + Ammonium  (cytoplasm)
   Genes: H164_RS0109665 and H164_RS0109665

9. 5-amino-6-(5-phosphoribosylamino)uracil reductase (APRAUR), EC 1.1.1.193
   5-Amino-6-(5-phosphoribosylamino)uracil + H+ + NADPH → 5-Amino-6-(5-phosphoribitylamino)uracil + NADP+  (cytoplasm)
   Genes: H164_RS0109665

10. GTP diphosphokinase (GTPDPK), EC 2.7.6.5
   ATP + GTP → AMP + Guanosine 3-diphosphate 5-triphosphate + H+  (cytoplasm)
   Genes: H164_RS0102920 or H164_RS0100690

11. 5-Nucleotidase (dTMP) (NTD5_a), EC 3.1.3.35, 3.1.3.5, 3.1.3.89
   H2O + NMN → phosphate + N-Ribosylnicotinamide  (cytoplasm)
   Genes: H164_RS0106350 or H164_RS0106355 or H164_RS0105105 or H164_RS0104045

Genes: H164_RS0109665, H164_RS0107235, H164_RS0107865, H164_RS0108500, H164_RS0102920, H164_RS0100690, H164_RS0106350, H164_RS0106355, H164_RS0105105, H164_RS0104045, H164_RS0109000, H164_RS0107695